metaCycRxns (SysBioChalmers/RAVEN): cinchona alkaloids biosynthesis
Organism: an organism or community that the file does not name
4 reactions.

1. rxn12140
   Corynantheal => Quinidinone

2. cinchoninone NADPH oxidoreductase
   Quinidine + 2 NADP + Quinine <=> 2 Quinidinone + 2 NADPH + 4 H+

3. rxn12135
   an oxidized electron carrier + Corynantheal => Cinchoninone + A(H2)

4. RXN-9211
   Cinchonidine + Cinchonine + 2 NADP <=> 2 Cinchoninone + 2 NADPH + 4 H+